AGORA2 Staphylococcus aureus HI010: Beta-alanine metabolism
Organism: Staphylococcus aureus HI010
4 reactions and 3 genes.

1. Aminobutyraldehyde Dehydrogenase (ABUTD), EC 1.2.1.-, 1.2.1.19, 1.2.1.3
   4-Aminobutanal + Water + Nicotinamide adenine dinucleotide => 4-Aminobutanoate + 2 proton + Nicotinamide adenine dinucleotide - reduced  (cytosol)
   Genes: SUU_RS04520 or SUU_RS17060

2. 4-Aminobutyraldehyde:nad[c]+ oxidoreductase (ABUTR), EC 1.2.1.3
   4-Aminobutanal + Water + Nicotinamide adenine dinucleotide phosphate <=> 4-Aminobutanoate + 2 proton + Nicotinamide adenine dinucleotide phosphate - reduced  (cytosol)
   Genes: SUU_RS04520 or SUU_RS17060

3. Aspartate 1-Decarboxylase (ASP1DC), EC 4.1.1.11, 4.1.1.15
   L-aspartate + proton => beta-alanine + Carbon dioxide  (cytosol)
   Genes: 1156995.3.535.peg

4. Beta-Aminopropion Aldehyde:NAD+ Oxidoreductase (BAMPPALDOX)
   beta-Aminopropion aldehyde + Water + Nicotinamide adenine dinucleotide => beta-alanine + 2 proton + Nicotinamide adenine dinucleotide - reduced  (cytosol)
   Genes: SUU_RS17060 or SUU_RS04520